1261059.4 (emmamglass/Gardnerella_Pangenome): Sphingolipid metabolism
Organism: Gardnerella pickettii JCP7659
3 reactions and 4 genes.
The model file names no subsystems; reactions are grouped by the subsystem or pathway that their identifiers have in BiGG, VMH, KEGG or MetaCyc, so a group may be only a fragment of its pathway.
Identifiers like lrs:PX52LOC_03356 are KEGG genes, often of other species, which seem to stand in for this genome's matching genes.

1. R06099, EC 3.2.1.23
   LacCer + H2O <-> alpha-D-Galactose + Glucocerebroside  (cytosol)
   Genes: lrs:PX52LOC_03356

2. Sulfatide sulfohydrolase, EC 3.1.6.1, 3.1.6.8
   Sulfatide + H2O <-> Sulfate + H+ + Cerebroside  (cytosol)
   Genes: vir:X953_15095

3. Acylneuraminyl hydrolase, EC 3.2.1.18
   Cerebroside + 5-acetamido-3,5-dideoxy-D-glycero-beta-D-galacto-non-2-ulopyranosonate <-> GM4 + H2O  (cytosol)
   Genes: bbp:BBPR_1794 or gvh:HMPREF9231_0063